fatty acid beta-oxidation III (unsaturated, odd number) in Roseicyclus elongatus
Subsystem of Roseibacterium-elongatum (paromita98/RECONSTRUCTION-OF-GENOME-SCALE-METABOLIC-MODEL), a genome-scale metabolic model of Roseicyclus elongatus. It holds 5 reactions and 2 genes.

1. 3-cis-Dodecenoyl-CoA delta3-cis-delta2-trans-isomerase (rxn02869_c0), EC 5.3.3.8
   (3Z)-Dodecenoyl-CoA <-> H+ + (2E)-Dodecenoyl-CoA  (cytosol)
   Genes: NZ_CP004372_1_2295820_2297709 or NZ_CP004372_1_3503042_3505219
   KEGG R04100; MetaNetX MNXR108657

2. cis,cis-3,6-Dodecadienoyl-CoA delta3-cis-delta2-trans-isomerase (rxn03254_c0), EC 5.3.3.8
   cis,cis-3,6-Dodecadienoyl-CoA <-> trans,cis-Lauro-2,6-dienoyl-CoA  (cytosol)
   Genes: NZ_CP004372_1_2295820_2297709 or NZ_CP004372_1_3503042_3505219
   KEGG R04756; MetaNetX MNXR109096

3. hexadecenoyl-coa cis-trans isomerization (rxn08706_c0), EC 5.3.3.8
   Hexadecenoyl-CoA -> H+ + (2E)-Hexadecenoyl-CoA  (cytosol)
   Genes: NZ_CP004372_1_2295820_2297709 or NZ_CP004372_1_3503042_3505219

4. Octadecenoyl-coa cis-trans isomerization (rxn09038_c0), EC 5.3.3.8
   Octadecenoyl-CoA -> (2E)-Octadecenoyl-CoA  (cytosol)
   Genes: NZ_CP004372_1_2295820_2297709 or NZ_CP004372_1_3503042_3505219

5. tetradecenoyl-coa cis-trans isomerization (rxn09288_c0), EC 5.3.3.8
   Tetradecenoyl-CoA -> H+ + (2E)-Tetradecenoyl-CoA  (cytosol)
   Genes: NZ_CP004372_1_2295820_2297709 or NZ_CP004372_1_3503042_3505219